Nucleotide sugar metabolism in Salmonella enterica subsp enterica serovar Agona str 55 U 08
Subsystem of AGORA2 Salmonella enterica subsp enterica serovar Agona str 55 U 08, a genome-scale metabolic model of Salmonella enterica subsp enterica serovar Agona str 55 U 08, version 2.01. It holds 6 reactions and 14 genes.

1. GTP:alpha-D-glucose-1-phosphate guanylyltransferase
   D-Glucose 1-phosphate + GTP + H+ → GDP-glucose + Diphosphate  (cytosol)
   Genes: WP_000011576.1 or SA55_RS20765

2. CDP-3,6-dideoxy-D-glucose 2-epimerase
   CDP-3,6-dideoxy-D-glucose ⇌ CDP-3,6-dideoxy-D-mannose  (cytosol)
   Genes: SA55_RS24880

3. ADP:glucose-1-phosphate adenylyltransferase
   ADP + D-Glucose 1-phosphate + H+ ⇌ ADP alpha-D-glucoside(2-) + phosphate  (cytosol)
   Genes: WP_001092269.1

4. Glucose-1-Phosphate Thymidylyltransferase, EC 2.7.7.24
   dTTP + D-Glucose 1-phosphate + H+ → dTDP-glucose(2-) + Diphosphate  (cytosol)
   Genes: WP_000857531.1 or SA55_RS24865 or WP_000676080.1 or SA55_RS22810

5. DTDPglucose 4, 6-Dehydratase, EC 4.2.1.46
   dTDP-glucose(2-) → dTDP-4-dehydro-6-deoxy-alpha-D-glucose(2-) + H2O  (cytosol)
   Genes: SA55_RS24870 or WP_000697849.1 or SA55_RS22820 or WP_000822143.1

6. ATP:D-ribose-5-phosphate 1-phosphotransferase
   ATP + alpha-D-Ribose 5-phosphate ⇌ ADP + H+ + D-Ribose 1,5-bisphosphate  (cytosol)
   Genes: WP_000068097.1 or SA55_RS17050

Genes: WP_000011576.1, SA55_RS20765, SA55_RS24880, WP_001092269.1, WP_000857531.1, SA55_RS24865, WP_000676080.1, SA55_RS22810, WP_000068097.1, SA55_RS17050, SA55_RS24870, WP_000697849.1, SA55_RS22820, WP_000822143.1